Drug metabolism - cytochrome P450 in Lacticaseibacillus rhamnosus
Subsystem of Lactobacillus rhamnosus strain Lrh7 (Tjmoutinho/Lactobacillus), a genome-scale metabolic model of Lacticaseibacillus rhamnosus. It holds 3 reactions and 2 genes.
The model file names no subsystems; reactions are grouped by the subsystem or pathway that their identifiers have in BiGG, VMH, KEGG or MetaCyc, so a group may be only a fragment of its pathway.

reaction | equation | compartment | EC | gene rule | PMID
4-hydroxy-5-phenyltetrahydro-1,3-oxazin-2-one:NAD+ oxidoreductase | NAD + 4-Hydroxy-5-phenyltetrahydro-1,3-oxazin-2-one <=> NADH + H+ + 5-Phenyl-1,3-oxazinane-2,4-dione | cytosol | 1.1.1.1 | 47715_._152_._peg_._1518 or 47715_._152_._peg_._2638 | -
alcophosphamide:NAD+ oxidoreductase | NADH + H+ + Aldophosphamide <=> NAD + Alcophosphamide | cytosol | 1.1.1.1 | 47715_._152_._peg_._1518 or 47715_._152_._peg_._2638 | -
2-phenyl-1,3-propanediol monocarbamate:NAD+ oxidoreductase | NAD + 2-Phenyl-1,3-propanediol monocarbamate <=> NADH + H+ + 3-Carbamoyl-2-phenylpropionaldehyde | cytosol | 1.1.1.1 | 47715_._152_._peg_._1518 or 47715_._152_._peg_._2638 | -